One subsystem of Acinetobacter_sp._ADP1_SEED_model (yw595/SEED), a genome-scale metabolic model of Acinetobacter baylyi ADP1: 4 reactions and 4 genes.
The model file names no subsystems; reactions are grouped by the subsystem or pathway that their identifiers have in BiGG, VMH, KEGG or MetaCyc, so a group may be only a fragment of its pathway.

- ATP + Glycerol → ADP + Glycerol-3-phosphate in the cytosol. ATP:glycerol 3-phosphotransferase (EC 2.7.1.30), encoded by peg.929.
- H2O + NAD + D-Glyceraldehyde ⇌ NADH + 2 H+ + Glycerate in the cytosol. D-Glyceraldehyde:NAD+ oxidoreductase (EC 1.2.1.3), encoded by (peg.1925) or (peg.2322).
- ATP + 1,2-Diacyl-sn-glycerol → ADP + 1,2-diacyl-sn-glycerol 3-phosphate in the cytosol. ATP:1,2-diacylglycerol 3-phosphotransferase (EC 2.7.1.107), encoded by peg.2583.
- H2O + 1,2-diacyl-sn-glycerol 3-phosphate → Phosphate + H+ + 1,2-Diacyl-sn-glycerol in the cytosol. 1,2-Diacyl-sn-glycerol 3-phosphate phosphohydrolase (EC 3.1.3.4, 3.1.3.81), encoded by unknown gene.

Subsystem: Glycerolipid metabolism